Benzoxazinoid biosynthesis in Agrobacterium vitis (strain S4 / ATCC BAA-846)
Subsystem of Path2Models BMID000000141684, a genome-scale metabolic model of Agrobacterium vitis (strain S4 / ATCC BAA-846). It holds 1 reaction and 3 genes.
The model assigns no subsystems; reactions are grouped by the KEGG pathway of their KEGG reaction, so a group may be only a fragment of its pathway. Arrows are two-way because the pipeline did not curate directions.

1. (1S,2R)-1-C-(indol-3-yl)glycerol 3-phosphate D-glyceraldehyde-3-phosphate-lyase, EC 4.1.2.8, 4.2.1.20
   indole + D-glyceraldehyde 3-phosphate <-> (1S,2R)-1-C-(indol-3-yl)glycerol 3-phosphate(2-)  (intracellular)
   Genes: Avi_0021 or MetaCyc_GH2Y_18_MONOMER or MetaCyc_GH2Y_19_MONOMER